# Microbial metabolism in diverse environments - Tissierella sp. MB52-C2
KEGG pathway tiz01120
Organism: Tissierella sp. MB52-C2 (Prokaryotes > Bacteria > other Bacillota > Tissierella)
Genes are placed on KEGG's reference pathway by orthology. The organism may not use every step.
Class: Pathway map

Pentose phosphate pathway, non-oxidative phase, fructose-6P => ribose-5P (module M00007, complete in this genome)
Step 1: D-Fructose 6-phosphate + D-Glyceraldehyde 3-phosphate <=> D-Erythrose 4-phosphate + D-Xylulose 5-phosphate (R01067, EC 2.2.1.1). Catalysed by transketolase: RBU61_12500, RBU61_12505.
Step 2: D-Erythrose 4-phosphate + D-Fructose 6-phosphate <=> Sedoheptulose 7-phosphate + D-Glyceraldehyde 3-phosphate. Sedoheptulose 7-phosphate + D-Glyceraldehyde 3-phosphate <=> D-Erythrose 4-phosphate + D-Fructose 6-phosphate (R08575, EC 2.2.1.2). Catalysed by transaldolase: fsa (RBU61_15210).
Step 3: Sedoheptulose 7-phosphate + D-Glyceraldehyde 3-phosphate <=> D-Ribose 5-phosphate + D-Xylulose 5-phosphate (R01641, EC 2.2.1.1). Catalysed by transketolase: RBU61_12500, RBU61_12505.
Step 4: D-Xylulose 5-phosphate <=> D-Ribulose 5-phosphate. D-Ribulose 5-phosphate <=> D-Xylulose 5-phosphate (R01529, EC 5.1.3.1). Catalysed by ribulose-phosphate 3-epimerase: rpe (RBU61_08715).
Step 5: D-Ribulose 5-phosphate <=> D-Ribose 5-phosphate. D-Ribose 5-phosphate <=> D-Ribulose 5-phosphate (R01056, EC 5.3.1.6). Catalysed by ribose 5-phosphate isomerase B: rpiB (RBU61_15150).

Phosphate acetyltransferase-acetate kinase pathway, acetyl-CoA => acetate (module M00579, complete in this genome)
Step 1: Acetyl-CoA <=> Acetyl phosphate. Acetyl-CoA + Orthophosphate <=> CoA + Acetyl phosphate (R00230, EC 2.3.1.8). Catalysed by putative phosphotransacetylase: RBU61_10420.
Step 2: Acetyl phosphate <=> Acetate. ATP + Acetate <=> ADP + Acetyl phosphate (R00315, EC 2.7.2.1). Catalysed by acetate kinase: RBU61_08650.

Reductive pentose phosphate cycle (Calvin cycle) (module M00165, partly present)
Step 1: CO2 + D-Ribulose 1,5-bisphosphate <=> 3-Phospho-D-glycerate. Reaction R00024. No gene is listed for this step.
Step 2: 3-Phospho-D-glycerate <=> 3-Phospho-D-glyceroyl phosphate. ATP + 3-Phospho-D-glycerate <=> ADP + 3-Phospho-D-glyceroyl phosphate (R01512, EC 2.7.2.3). Catalysed by phosphoglycerate kinase: RBU61_03800.
Step 3: 3-Phospho-D-glyceroyl phosphate <=> D-Glyceraldehyde 3-phosphate. D-Glyceraldehyde 3-phosphate + Orthophosphate + NAD+ <=> 3-Phospho-D-glyceroyl phosphate + NADH + H+ (R01061, EC 1.2.1.59). Catalysed by glyceraldehyde-3-phosphate dehydrogenase (NAD(P)+) (phosphorylating): gap (RBU61_03795). Alternatively: D-Glyceraldehyde 3-phosphate + Orthophosphate + NADP+ <=> 3-Phospho-D-glyceroyl phosphate + NADPH + H+ (R01063, EC 1.2.1.59). Catalysed by glyceraldehyde-3-phosphate dehydrogenase (NAD(P)+) (phosphorylating): gap.
Step 4: D-Glyceraldehyde 3-phosphate <=> Glycerone phosphate (R01015, EC 5.3.1.1). Catalysed by triosephosphate isomerase (TIM): tpiA (RBU61_03805).
Step 5: D-Glyceraldehyde 3-phosphate + Glycerone phosphate <=> D-Fructose 1,6-bisphosphate. D-Fructose 1,6-bisphosphate <=> Glycerone phosphate + D-Glyceraldehyde 3-phosphate (R01068, EC 4.1.2.13). Catalysed by fructose-bisphosphate aldolase, class II: RBU61_15215.
Step 6: D-Fructose 1,6-bisphosphate <=> D-Fructose 6-phosphate. D-Fructose 1,6-bisphosphate + H2O <=> D-Fructose 6-phosphate + Orthophosphate (R00762, EC 3.1.3.11). Catalysed by fructose-1,6-bisphosphatase II: glpX (RBU61_15205).
Step 7: D-Fructose 6-phosphate + D-Glyceraldehyde 3-phosphate <=> D-Erythrose 4-phosphate + D-Xylulose 5-phosphate. Reaction R01067 (RBU61_12500, RBU61_12505), as in step 1 of module M00007.
Step 8: D-Erythrose 4-phosphate + Glycerone phosphate <=> Sedoheptulose 1,7-bisphosphate. Sedoheptulose 1,7-bisphosphate <=> Glycerone phosphate + D-Erythrose 4-phosphate (R01829, EC 4.1.2.13). Catalysed by fructose-bisphosphate aldolase, class II: RBU61_15215.
Step 9: From the product of step 7: D-Erythrose 4-phosphate + D-Fructose 6-phosphate <=> Sedoheptulose 7-phosphate + D-Glyceraldehyde 3-phosphate. Reaction R08575 (fsa), as in step 2 of module M00007.
Step 10: From the product of step 8: Sedoheptulose 1,7-bisphosphate <=> Sedoheptulose 7-phosphate. Reaction R01845. No gene is listed for this step.
Step 11: Sedoheptulose 7-phosphate + D-Glyceraldehyde 3-phosphate <=> D-Ribose 5-phosphate + D-Xylulose 5-phosphate. Reaction R01641 (RBU61_12500, RBU61_12505), as in step 3 of module M00007.
Step 12: D-Ribose 5-phosphate <=> D-Ribulose 5-phosphate. Reaction R01056 (rpiB), as in step 5 of module M00007.
Step 13: From the product of step 11: D-Xylulose 5-phosphate <=> D-Ribulose 5-phosphate. Reaction R01529 (rpe), as in step 4 of module M00007.
Step 14: D-Ribulose 5-phosphate <=> D-Ribulose 1,5-bisphosphate. Reaction R01523. No gene is listed for this step.

Reductive citrate cycle (Arnon-Buchanan cycle) (module M00173, partly present)
Step 1: Acetyl-CoA <=> Pyruvate. 2 Reduced ferredoxin + Acetyl-CoA + CO2 + 2 H+ <=> 2 Oxidized ferredoxin + Pyruvate + CoA (R01196, EC 1.2.7.1, 1.2.7.11). Catalysed by 2-oxoglutarate/2-oxoacid ferredoxin oxidoreductase subunit alpha: RBU61_03075, RBU61_07435, vorB (RBU61_15760); 2-oxoglutarate/2-oxoacid ferredoxin oxidoreductase subunit beta: RBU61_03080, RBU61_07440; pyruvate-ferredoxin/flavodoxin oxidoreductase: nifJ (RBU61_04635). Alternatively: Pyruvate + CoA + Oxidized flavodoxin <=> Acetyl-CoA + CO2 + Reduced flavodoxin (R10866, EC 1.2.8.1). Catalysed by pyruvate-ferredoxin/flavodoxin oxidoreductase: nifJ.
Step 2: Pyruvate <=> Phosphoenolpyruvate. ATP + Pyruvate + H2O <=> AMP + Phosphoenolpyruvate + Orthophosphate (R00199, EC 2.7.9.2). Catalysed by pyruvate, water dikinase: ppsA (RBU61_04580). Alternatively: ATP + Pyruvate + Orthophosphate <=> AMP + Phosphoenolpyruvate + Diphosphate (R00206, EC 2.7.9.1). Catalysed by pyruvate, orthophosphate dikinase: ppdK (RBU61_13775).
Step 3: Phosphoenolpyruvate <=> Oxaloacetate. Reaction R00345. No gene is listed for this step.
Alternative to steps 2-3: Pyruvate <=> Oxaloacetate. ATP + Pyruvate + HCO3- <=> ADP + Orthophosphate + Oxaloacetate (R00344, EC 6.4.1.1). Catalysed by pyruvate carboxylase: RBU61_04365.
Step 4: Oxaloacetate <=> (S)-Malate. Reaction R00342. No gene is listed for this step.
Step 5: (S)-Malate <=> Fumarate. (S)-Malate <=> Fumarate + H2O (R01082, EC 4.2.1.2). Catalysed by fumarate hydratase subunit alpha: RBU61_14825; fumarate hydratase subunit beta: RBU61_14830.
Step 6: Fumarate <=> Succinate. Reaction R02164 or R00402. No gene is listed for this step.
Step 7: Succinate <=> Succinyl-CoA. ATP + Succinate + CoA <=> ADP + Orthophosphate + Succinyl-CoA (R00405, EC 6.2.1.5). Catalysed by succinyl-CoA synthetase alpha subunit: sucD (RBU61_03825); succinyl-CoA synthetase beta subunit: sucC (RBU61_03820).
Step 8: Succinyl-CoA <=> 2-Oxoglutarate. 2 Reduced ferredoxin + Succinyl-CoA + CO2 + 2 H+ <=> 2 Oxidized ferredoxin + 2-Oxoglutarate + CoA (R01197, EC 1.2.7.11, 1.2.7.3). Catalysed by 2-oxoglutarate/2-oxoacid ferredoxin oxidoreductase subunit alpha: RBU61_03075, RBU61_07435, vorB; 2-oxoglutarate/2-oxoacid ferredoxin oxidoreductase subunit beta: RBU61_03080, RBU61_07440; 2-oxoglutarate ferredoxin oxidoreductase subunit delta: RBU61_03070, RBU61_07430; 2-oxoglutarate ferredoxin oxidoreductase subunit gamma: RBU61_03085, RBU61_07445, RBU61_15750.
Step 9: 2-Oxoglutarate <=> Isocitrate. Reaction R00267. No gene is listed for this step.
Step 10: Isocitrate <=> cis-Aconitate. Isocitrate <=> cis-Aconitate + H2O (R01900, EC 4.2.1.3). Catalysed by aconitate hydratase: RBU61_04355.
Step 11: cis-Aconitate <=> Citrate. Citrate <=> cis-Aconitate + H2O (R01325, EC 4.2.1.3). Catalysed by aconitate hydratase: RBU61_04355.
Step 12: Citrate <=> (3S)-Citryl-CoA. Reaction R01322. No gene is listed for this step.
Step 13: (3S)-Citryl-CoA <=> Oxaloacetate + Acetyl-CoA. Reaction R00354. No gene is listed for this step.

Pentose phosphate pathway (Pentose phosphate cycle) (module M00004, partly present)
Step 1: beta-D-Glucose 6-phosphate <=> D-Glucono-1,5-lactone 6-phosphate. Reaction R02736 or R10907. No gene is listed for this step.
Step 2: D-Glucono-1,5-lactone 6-phosphate <=> 6-Phospho-D-gluconate. Reaction R02035. No gene is listed for this step.
Step 3: 6-Phospho-D-gluconate <=> D-Ribulose 5-phosphate. Reaction R01528 or R10221. No gene is listed for this step.
Step 4: D-Ribulose 5-phosphate <=> D-Xylulose 5-phosphate. Reaction R01529 (rpe), as in step 4 of module M00007.
Step 5: From the product of step 3: D-Ribulose 5-phosphate <=> D-Ribose 5-phosphate. Reaction R01056 (rpiB), as in step 5 of module M00007.
Step 6: D-Ribose 5-phosphate + D-Xylulose 5-phosphate <=> Sedoheptulose 7-phosphate + D-Glyceraldehyde 3-phosphate. Reaction R01641 (RBU61_12500, RBU61_12505), as in step 3 of module M00007.
Step 7: Sedoheptulose 7-phosphate + D-Glyceraldehyde 3-phosphate <=> D-Erythrose 4-phosphate + D-Fructose 6-phosphate. Reaction R08575 (fsa), as in step 2 of module M00007.
Step 8: D-Erythrose 4-phosphate + D-Xylulose 5-phosphate <=> D-Fructose 6-phosphate + D-Glyceraldehyde 3-phosphate. Reaction R01067 (RBU61_12500, RBU61_12505), as in step 1 of module M00007.
Step 9: D-Fructose 6-phosphate <=> alpha-D-Glucose 6-phosphate. alpha-D-Glucose 6-phosphate <=> D-Fructose 6-phosphate (R13199, EC 5.3.1.9). Catalysed by glucose-6-phosphate isomerase: RBU61_14805.
Step 10: alpha-D-Glucose 6-phosphate <=> beta-D-Glucose 6-phosphate (R02739, EC 5.3.1.9). Catalysed by glucose-6-phosphate isomerase: RBU61_14805.

Further reactions
(S)-Methylmalonyl-CoA <=> (R)-Methylmalonyl-CoA. (R)-Methylmalonyl-CoA <=> (S)-Methylmalonyl-CoA (R02765, EC 5.1.99.1). Catalysed by methylmalonyl-CoA/ethylmalonyl-CoA epimerase: mce (RBU61_01810).
(R)-Methylmalonyl-CoA <=> Succinyl-CoA (R00833, EC 5.4.99.2). Catalysed by methylmalonyl-CoA mutase, N-terminal domain: RBU61_01795; methylmalonyl-CoA mutase, C-terminal domain: RBU61_01800.
4-Hydroxybutyryl-CoA <=> Crotonoyl-CoA. 4-Hydroxybutyryl-CoA <=> Crotonoyl-CoA + H2O (R10782, EC 4.2.1.120). Catalysed by 4-hydroxybutyryl-CoA dehydratase / vinylacetyl-CoA-Delta-isomerase: RBU61_01315.
Acetoacetyl-CoA <=> Acetyl-CoA. 2 Acetyl-CoA <=> CoA + Acetoacetyl-CoA (R00238, EC 2.3.1.9). Catalysed by acetyl-CoA C-acetyltransferase: RBU61_15125.
Catechol <=> 2-Hydroxymuconate semialdehyde. Catechol + Oxygen <=> 2-Hydroxymuconate semialdehyde (R00816, EC 1.13.11.2). Catalysed by catechol 2,3-dioxygenase: RBU61_16325.
2-Hydroxymuconate <=> gamma-Oxalocrotonate (R03966, EC 5.3.2.6). Catalysed by 4-oxalocrotonate tautomerase: RBU61_16130.
Acetaldehyde <=> Acetyl-CoA. Acetaldehyde + CoA + NAD+ <=> Acetyl-CoA + NADH + H+ (R00228, EC 1.2.1.10). Catalysed by acetaldehyde dehydrogenase (acetylating): RBU61_05840; acetaldehyde dehydrogenase / alcohol dehydrogenase: adhE (RBU61_04000).
4-Methylcatechol <=> 2-Hydroxy-5-methyl-cis,cis-muconic semialdehyde. 4-Methylcatechol + Oxygen <=> 2-Hydroxy-5-methyl-cis,cis-muconic semialdehyde (R05295, EC 1.13.11.2). Catalysed by catechol 2,3-dioxygenase: RBU61_16325.
2-Hydroxy-5-methyl-cis,cis-muconate <=> 2-Oxo-5-methyl-cis-muconate (R05389, EC 5.3.2.6). Catalysed by 4-oxalocrotonate tautomerase: RBU61_16130.
(2S)-Ethylmalonyl-CoA <=> (2R)-Ethylmalonyl-CoA (R09979, EC 5.1.99.1). Catalysed by methylmalonyl-CoA/ethylmalonyl-CoA epimerase: mce.
Oxaloacetate + Acetyl-CoA <=> Citrate. Citrate + CoA <=> Acetyl-CoA + H2O + Oxaloacetate (R00351, EC 2.3.3.3). Catalysed by citrate (Re)-synthase: RBU61_04350.
2-Oxoglutarate <=> L-Glutamate. L-Glutamate + NADP+ + H2O <=> 2-Oxoglutarate + Ammonia + NADPH + H+ (R00248, EC 1.4.1.13). Catalysed by glutamate synthase (NADPH) small chain: gltA (RBU61_04445), RBU61_06285.
L-Lysine <=> D-Lysine (R00460, EC 5.1.1.10). Catalysed by amino-acid racemase: RBU61_02045.
Glycine <=> L-Serine. 5,10-Methylenetetrahydrofolate + Glycine + H2O <=> Tetrahydrofolate + L-Serine (R00945, EC 2.1.2.1). Catalysed by glycine hydroxymethyltransferase: glyA (RBU61_09095).
2-Phospho-D-glycerate <=> Phosphoenolpyruvate. 2-Phospho-D-glycerate <=> Phosphoenolpyruvate + H2O (R00658, EC 4.2.1.11). Catalysed by enolase 1/2/3: eno (RBU61_03815).
(3S)-3-Hydroxyadipyl-CoA <=> 3-Oxoadipyl-CoA. (3S)-3-Hydroxyadipyl-CoA + NAD+ <=> 3-Oxoadipyl-CoA + NADH + H+ (R06941, EC 1.1.1.157). Catalysed by 3-hydroxybutyryl-CoA dehydrogenase: RBU61_01665.
Formate + Tetrahydrofolate <=> 10-Formyltetrahydrofolate. Tetrahydrofolate + Formate + ATP <=> ADP + Orthophosphate + 10-Formyltetrahydrofolate (R00943, EC 6.3.4.3). Catalysed by formate--tetrahydrofolate ligase: RBU61_13275.
10-Formyltetrahydrofolate <=> 5,10-Methenyltetrahydrofolate. 5,10-Methenyltetrahydrofolate + H2O <=> 10-Formyltetrahydrofolate + H+ (R01655, EC 3.5.4.9). Catalysed by methylenetetrahydrofolate dehydrogenase (NADP+) / methenyltetrahydrofolate cyclohydrolase: RBU61_10850.
5,10-Methenyltetrahydrofolate <=> 5,10-Methylenetetrahydrofolate. 5,10-Methylenetetrahydrofolate + NADP+ <=> 5,10-Methenyltetrahydrofolate + NADPH (R01220, EC 1.5.1.5). Catalysed by methylenetetrahydrofolate dehydrogenase (NADP+) / methenyltetrahydrofolate cyclohydrolase: RBU61_10850.
5,10-Methylenetetrahydrofolate <=> 5-Methyltetrahydrofolate. 5-Methyltetrahydrofolate + NAD+ <=> 5,10-Methylenetetrahydrofolate + NADH + H+ (R07168, EC 1.5.1.54). Catalysed by methylenetetrahydrofolate reductase (NADH): RBU61_13855.
D-Glyceraldehyde <=> D-Glycerate. D-Glyceraldehyde + H2O + Oxidized ferredoxin <=> D-Glycerate + H+ + Reduced ferredoxin (R08571, EC 1.2.7.5). Catalysed by aldehyde:ferredoxin oxidoreductase: RBU61_01065, RBU61_19345.
L-Aspartate <=> 4-Phospho-L-aspartate. ATP + L-Aspartate <=> ADP + 4-Phospho-L-aspartate (R00480, EC 2.7.2.4). Catalysed by aspartate kinase: dapG (RBU61_02380), RBU61_18290, RBU61_18795.
4-Phospho-L-aspartate <=> L-Aspartate 4-semialdehyde. L-Aspartate 4-semialdehyde + Orthophosphate + NADP+ <=> 4-Phospho-L-aspartate + NADPH + H+ (R02291, EC 1.2.1.11). Catalysed by aspartate-semialdehyde dehydrogenase: RBU61_00265.
Dimethylamine <=> 2-(Methylthio)ethanesulfonate. Dimethylamine + Coenzyme M <=> 2-(Methylthio)ethanesulfonate + Methylamine (R09999, EC 2.1.1.247, 2.1.1.249). Catalysed by dimethylamine corrinoid protein: RBU61_16075.
D-Fructose 6-phosphate <=> D-Fructose 1,6-bisphosphate. ATP + D-Fructose 6-phosphate <=> ADP + D-Fructose 1,6-bisphosphate (R00756, EC 2.7.1.11). Catalysed by 6-phosphofructokinase 1: pfkA (RBU61_04795).
Oxaloacetate <=> Phosphoenolpyruvate. ATP + Oxaloacetate <=> ADP + Phosphoenolpyruvate + CO2 (R00341, EC 4.1.1.49). Catalysed by phosphoenolpyruvate carboxykinase (ATP): RBU61_04915.
(Z)-But-2-ene-1,2,3-tricarboxylate <=> (2S,3R)-3-Hydroxybutane-1,2,3-tricarboxylate. (2S,3R)-3-Hydroxybutane-1,2,3-tricarboxylate <=> (Z)-But-2-ene-1,2,3-tricarboxylate + H2O (R04425, EC 4.2.1.99). Catalysed by aconitate hydratase A / 2-methylisocitrate dehydratase: RBU61_04355.
Acetaldehyde <=> Acetate. Acetaldehyde + NAD+ + H2O <=> Acetate + NADH + H+ (R00710, EC 1.2.1.3). Catalysed by aldehyde dehydrogenase (NAD+): RBU61_00395.
Acetate <=> Acetyl-CoA. ATP + Acetate + CoA <=> ADP + Acetyl-CoA + Orthophosphate (R00229, EC 6.2.1.13). Catalysed by acetate---CoA ligase (ADP-forming): RBU61_15745.
Pyruvate <=> Phosphoenolpyruvate. ATP + Pyruvate <=> ADP + Phosphoenolpyruvate (R00200, EC 2.7.1.40). Catalysed by pyruvate kinase: pyk (RBU61_04800).
3-Phosphonopyruvate <=> Phosphonoacetaldehyde. 3-Phosphonopyruvate <=> Phosphonoacetaldehyde + CO2 (R04053, EC 4.1.1.82). Catalysed by phosphonopyruvate decarboxylase: aepY (RBU61_14845).
Pyruvate <=> Acetyl-CoA. Pyruvate + CoA + NAD+ <=> Acetyl-CoA + CO2 + NADH + H+ (R00209, EC 1.2.1.104). Catalysed by pyruvate dehydrogenase E1 component subunit alpha: pdhA (RBU61_00545); pyruvate dehydrogenase E1 component subunit beta: RBU61_00540; dihydrolipoyl dehydrogenase: lpdA (RBU61_00530), RBU61_01620, lpdA (RBU61_02790); pyruvate dehydrogenase E2 component (dihydrolipoyllysine-residue acetyltransferase): RBU61_00535.
(S)-3-Hydroxybutanoyl-CoA <=> Acetoacetyl-CoA. (S)-3-Hydroxybutanoyl-CoA + NADP+ <=> Acetoacetyl-CoA + NADPH + H+ (R01976, EC 1.1.1.157). Catalysed by 3-hydroxybutyryl-CoA dehydrogenase: RBU61_01665.
L-Glutamate <=> L-Glutamine. 2 L-Glutamate + NADP+ <=> L-Glutamine + 2-Oxoglutarate + NADPH + H+ (R00114, EC 1.4.1.13). Catalysed by glutamate synthase (NADPH) small chain: gltA, RBU61_06285.
L-Glutamate <=> 2-Oxoglutarate. L-Glutamate + NAD+ + H2O <=> 2-Oxoglutarate + Ammonia + NADH + H+ (R00243, EC 1.4.1.2). Catalysed by glutamate dehydrogenase: RBU61_14495.
2-Oxoglutarate <=> Succinyl-CoA. 2-Oxoglutarate + CoA + NAD+ <=> Succinyl-CoA + CO2 + NADH + H+ (R08549, EC 1.2.1.105). Catalysed by dihydrolipoyl dehydrogenase: lpdA, RBU61_01620.
L-Glutamyl-tRNA(Glu) <=> (S)-4-Amino-5-oxopentanoate. L-Glutamyl-tRNA(Glu) + NADPH + H+ <=> (S)-4-Amino-5-oxopentanoate + tRNA(Glu) + NADP+ (R04109, EC 1.2.1.70). Catalysed by glutamyl-tRNA reductase: hemA (RBU61_13195).
(S)-4-Amino-5-oxopentanoate <=> 5-Aminolevulinate. 5-Aminolevulinate <=> (S)-4-Amino-5-oxopentanoate (R02272, EC 5.4.3.8). Catalysed by glutamate-1-semialdehyde 2,1-aminomutase: hemL (RBU61_13170).
5-Aminolevulinate <=> Porphobilinogen. 2 5-Aminolevulinate <=> Porphobilinogen + 2 H2O (R00036, EC 4.2.1.24). Catalysed by porphobilinogen synthase: hemB (RBU61_13175).
Porphobilinogen <=> Hydroxymethylbilane. 4 Porphobilinogen + H2O <=> Hydroxymethylbilane + 4 Ammonia (R00084, EC 2.5.1.61). Catalysed by hydroxymethylbilane synthase: hemC (RBU61_13185).
Hydroxymethylbilane <=> Uroporphyrinogen III. Hydroxymethylbilane <=> Uroporphyrinogen III + H2O (R03165, EC 4.2.1.75). Catalysed by uroporphyrinogen III methyltransferase / synthase: cobA (RBU61_13180).
Uroporphyrinogen III <=> Precorrin 2. 2 S-Adenosyl-L-methionine + Uroporphyrinogen III <=> 2 S-Adenosyl-L-homocysteine + Precorrin 2 (R03194, EC 2.1.1.107). Catalysed by uroporphyrinogen III methyltransferase / synthase: cobA.
Isocitrate <=> 2-Oxoglutarate. Isocitrate + NAD+ <=> 2-Oxoglutarate + CO2 + NADH + H+ (R00709, EC 1.1.1.41). Catalysed by isocitrate dehydrogenase (NAD+): RBU61_04360.
3-Phospho-D-glycerate <=> 3-Phosphonooxypyruvate. 3-Phospho-D-glycerate + NAD+ <=> 3-Phosphonooxypyruvate + NADH + H+ (R01513, EC 1.1.1.95). Catalysed by D-3-phosphoglycerate dehydrogenase / 2-oxoglutarate reductase: RBU61_15740.
Glycerone phosphate <=> Methylglyoxal. Glycerone phosphate <=> Methylglyoxal + Orthophosphate (R01016, EC 4.2.3.3). Catalysed by methylglyoxal synthase: RBU61_07220.
D-Ribose 5-phosphate <=> 5-Phospho-alpha-D-ribose 1-diphosphate. ATP + D-Ribose 5-phosphate <=> AMP + 5-Phospho-alpha-D-ribose 1-diphosphate (R01049, EC 2.7.6.1). Catalysed by ribose-phosphate pyrophosphokinase: RBU61_01690, RBU61_13485.
Glutaconyl-1-CoA <=> Crotonoyl-CoA. Glutaconyl-1-CoA <=> Crotonoyl-CoA + CO2 (R03028, EC 1.3.8.6, 7.2.4.5). Catalysed by carboxybiotin decarboxylase: RBU61_01830, RBU61_02885; glutaconyl-CoA/methylmalonyl-CoA decarboxylase subunit gamma: RBU61_01825.
L-Serine <=> O-Acetyl-L-serine. L-Serine + Acetyl-CoA <=> O-Acetyl-L-serine + CoA (R00586, EC 2.3.1.30). Catalysed by serine O-acetyltransferase: epsC (RBU61_12340).
Hydrogen sulfide + O-Acetyl-L-serine <=> Acetate + L-Cysteine. O-Acetyl-L-serine + Hydrogen sulfide <=> L-Cysteine + Acetate (R00897, EC 2.5.1.47). Catalysed by cysteine synthase: cysK (RBU61_12345).
L-Serine <=> 5,10-Methylenetetrahydromethanopterin. L-Serine + 5,6,7,8-Tetrahydromethanopterin <=> 5,10-Methylenetetrahydromethanopterin + Glycine + H2O (R09099, EC 2.1.2.1). Catalysed by glycine hydroxymethyltransferase: glyA.
2-Phospho-D-glycerate <=> 3-Phospho-D-glycerate (R01518, EC 5.4.2.11, 5.4.2.12). Catalysed by 2,3-bisphosphoglycerate-dependent phosphoglycerate mutase: RBU61_02035, RBU61_12725; 2,3-bisphosphoglycerate-independent phosphoglycerate mutase: gpmI (RBU61_03810); 2,3-bisphosphoglycerate-independent phosphoglycerate mutase: RBU61_00960.
alpha-D-Glucose 6-phosphate <=> beta-D-Fructose 6-phosphate (R02740, EC 5.3.1.9). Catalysed by glucose-6-phosphate isomerase: RBU61_14805.
4-Hydroxybenzoate <=> Phenol. 4-Hydroxybenzoate <=> Phenol + CO2 (R01238, EC 4.1.1.61). Catalysed by flavin prenyltransferase: RBU61_01370.
2,3-Dihydroxytoluene <=> 2-Hydroxy-6-keto-2,4-heptadienoate. 2,3-Dihydroxytoluene + Oxygen <=> 2-Hydroxy-6-keto-2,4-heptadienoate (R04089, EC 1.13.11.2). Catalysed by catechol 2,3-dioxygenase: RBU61_16325.
Nicotinate <=> 6-Hydroxynicotinate. Nicotinate + NADP+ + H2O <=> 6-Hydroxynicotinate + NADPH + H+ (R01720, EC 1.17.1.5). Catalysed by nicotinate dehydrogenase FAD-subunit: RBU61_01420; nicotinate dehydrogenase large molybdopterin subunit: RBU61_01430; nicotinate dehydrogenase medium molybdopterin subunit: RBU61_01435.
L-Aspartate 4-semialdehyde <=> (2S,4S)-4-Hydroxy-2,3,4,5-tetrahydrodipicolinate. L-Aspartate 4-semialdehyde + Pyruvate <=> (2S,4S)-4-Hydroxy-2,3,4,5-tetrahydrodipicolinate + H2O (R10147, EC 4.3.3.7). Catalysed by 4-hydroxy-tetrahydrodipicolinate synthase: dapA (RBU61_00270).
(S)-Allantoin <=> Allantoate. (S)-Allantoin + H2O <=> Allantoate (R02425, EC 3.5.2.5). Catalysed by allantoinase: pyrC (RBU61_01360), allB (RBU61_15360).
Allantoate <=> (S)-Ureidoglycine. Allantoate + H2O <=> (S)-Ureidoglycine + Ammonia + CO2 (R02423, EC 3.5.3.9). Catalysed by allantoate deiminase: allC (RBU61_15365).
(S)-Ureidoglycine <=> (S)-Ureidoglycolate. (S)-Ureidoglycine + H2O <=> (S)-Ureidoglycolate + Ammonia (R05554, EC 3.5.3.26). Catalysed by (S)-ureidoglycine aminohydrolase: allE (RBU61_15380).
3'-Phosphoadenylyl sulfate <=> Adenylyl sulfate. 3'-Phosphoadenylyl sulfate + H2O <=> Adenylyl sulfate + Orthophosphate (R00508, EC 3.1.3.7). Catalysed by bifunctional oligoribonuclease and PAP phosphatase NrnA: RBU61_07855.
Thiosulfate <=> Sulfite. Thiosulfate + Cyanide ion <=> Sulfite + Thiocyanate (R01931, EC 2.8.1.1). Catalysed by thiosulfate/3-mercaptopyruvate sulfurtransferase: RBU61_01085.
Carbamoyl phosphate <=> Ammonia + CO2. ATP + Ammonia + HCO3- <=> ADP + Carbamoyl phosphate + H2O (R00150, EC 2.7.2.2). Catalysed by carbamate kinase: arcC (RBU61_15220), arcC (RBU61_16475).
O-Phospho-L-serine <=> L-Serine. O-Phospho-L-serine + H2O <=> L-Serine + Orthophosphate (R00582, EC 3.1.3.3). Catalysed by phosphoserine phosphatase: RBU61_07455.
Ethanol <=> Acetaldehyde. Ethanol + NAD+ <=> Acetaldehyde + NADH + H+ (R00754, EC 1.1.1.1). Catalysed by acetaldehyde dehydrogenase / alcohol dehydrogenase: adhE.
D-Fructose 1-phosphate <=> Glycerone phosphate. D-Fructose 1-phosphate <=> Glycerone phosphate + D-Glyceraldehyde (R02568, EC 4.1.2.13). Catalysed by fructose-bisphosphate aldolase, class II: RBU61_15215.
beta-D-Glucose <=> beta-D-Glucose 6-phosphate. ATP + beta-D-Glucose <=> ADP + beta-D-Glucose 6-phosphate (R01600, EC 2.7.1.2). Catalysed by glucokinase: RBU61_02120.
alpha-D-Glucose <=> alpha-D-Glucose 6-phosphate. ATP + alpha-D-Glucose <=> ADP + alpha-D-Glucose 6-phosphate (R01786, EC 2.7.1.2). Catalysed by glucokinase: RBU61_02120.
D-Glucose 1-phosphate <=> alpha-D-Glucose 6-phosphate (R00959, EC 5.4.2.2). Catalysed by phosphoglucomutase: RBU61_04435.
Butanal <=> Butanoyl-CoA. Butanal + CoA + NAD+ <=> Butanoyl-CoA + NADH + H+ (R01172, EC 1.2.1.10). Catalysed by acetaldehyde dehydrogenase (acetylating): RBU61_05840; acetaldehyde dehydrogenase / alcohol dehydrogenase: adhE.
Butanoyl-CoA <=> Crotonoyl-CoA. Butanoyl-CoA + FAD <=> FADH2 + Crotonoyl-CoA (R01175, EC 1.3.8.1). Catalysed by butyryl-CoA dehydrogenase: RBU61_14510.
L-Threonine <=> Glycine. L-Threonine <=> Glycine + Acetaldehyde (R00751, EC 4.1.2.48). Catalysed by threonine aldolase: RBU61_01575.
L-Homoserine <=> L-Aspartate 4-semialdehyde. L-Homoserine + NAD+ <=> L-Aspartate 4-semialdehyde + NADH + H+ (R01773, EC 1.1.1.3). Catalysed by homoserine dehydrogenase: RBU61_18790.
L-Homoserine <=> L-Aspartate 4-semialdehyde. L-Homoserine + NADP+ <=> L-Aspartate 4-semialdehyde + NADPH + H+ (R01775, EC 1.1.1.3). Catalysed by homoserine dehydrogenase: RBU61_18790.
L-Homoserine <=> O-Succinyl-L-homoserine. Succinyl-CoA + L-Homoserine <=> CoA + O-Succinyl-L-homoserine (R01777, EC 2.3.1.46). Catalysed by homoserine O-succinyltransferase/O-acetyltransferase: metA (RBU61_18785).
N-Succinyl-LL-2,6-diaminoheptanedioate <=> LL-2,6-Diaminoheptanedioate. N-Succinyl-LL-2,6-diaminoheptanedioate + H2O <=> Succinate + LL-2,6-Diaminoheptanedioate (R02734, EC 3.5.1.18). Catalysed by succinyl-diaminopimelate desuccinylase: pepV (RBU61_12035), RBU61_18215.
LL-2,6-Diaminoheptanedioate <=> meso-2,6-Diaminoheptanedioate (R02735, EC 5.1.1.7). Catalysed by diaminopimelate epimerase: dapF (RBU61_13050).
meso-2,6-Diaminoheptanedioate <=> L-Lysine. meso-2,6-Diaminoheptanedioate <=> L-Lysine + CO2 (R00451, EC 4.1.1.20). Catalysed by diaminopimelate decarboxylase: lysA (RBU61_00115).
L-Fuculose 1-phosphate <=> (S)-Lactaldehyde + Glycerone phosphate. L-Fuculose 1-phosphate <=> Glycerone phosphate + (S)-Lactaldehyde (R02262, EC 4.1.2.17). Catalysed by L-fuculose-phosphate aldolase: RBU61_10025.
Butanal <=> 1-Butanol. Butanal + NADH + H+ <=> 1-Butanol + NAD+ (R03544, EC 1.1.1.-). Catalysed by butanol dehydrogenase: RBU61_04520.
Butanal <=> 1-Butanol. Butanal + NADPH + H+ <=> 1-Butanol + NADP+ (R03545, EC 1.1.1.-). Catalysed by butanol dehydrogenase: RBU61_04520.
D-Allose 6-phosphate <=> D-Allulose 6-phosphate (R09030, EC 5.3.1.6). Catalysed by ribose 5-phosphate isomerase B: rpiB.
2,3,4,5-Tetrahydrodipicolinate <=> (2S,4S)-4-Hydroxy-2,3,4,5-tetrahydrodipicolinate. 2,3,4,5-Tetrahydrodipicolinate + NAD+ + H2O <=> (2S,4S)-4-Hydroxy-2,3,4,5-tetrahydrodipicolinate + NADH + H+ (R04198, EC 1.17.1.8). Catalysed by 4-hydroxy-tetrahydrodipicolinate reductase: dapB (RBU61_00275).
2,3,4,5-Tetrahydrodipicolinate <=> (2S,4S)-4-Hydroxy-2,3,4,5-tetrahydrodipicolinate. 2,3,4,5-Tetrahydrodipicolinate + NADP+ + H2O <=> (2S,4S)-4-Hydroxy-2,3,4,5-tetrahydrodipicolinate + NADPH + H+ (R04199, EC 1.17.1.8). Catalysed by 4-hydroxy-tetrahydrodipicolinate reductase: dapB.
3-Sulfocatechol <=> 2-Hydroxymuconate. 3-Sulfocatechol + Oxygen + H2O <=> 2-Hydroxymuconate + Sulfite (R07795, EC 1.13.11.2). Catalysed by catechol 2,3-dioxygenase: RBU61_16325.
Chloroacetaldehyde <=> Chloroacetic acid. Chloroacetaldehyde + NAD+ + H2O <=> Chloroacetic acid + NADH + H+ (R05286, EC 1.2.1.3). Catalysed by aldehyde dehydrogenase (NAD+): RBU61_00395.
trans-3-Chloro-2-propene-1-ol <=> trans-3-Chloroallyl aldehyde. trans-3-Chloro-2-propene-1-ol + NAD+ <=> trans-3-Chloroallyl aldehyde + NADH + H+ (R05233, EC 1.1.1.1). Catalysed by acetaldehyde dehydrogenase / alcohol dehydrogenase: adhE.
trans-3-Chloroallyl aldehyde <=> trans-3-Chloroacrylic acid. trans-3-Chloroallyl aldehyde + H2O <=> trans-3-Chloroacrylic acid + 2 H+ (R05237, EC 1.2.1.3). Catalysed by aldehyde dehydrogenase (NAD+): RBU61_00395.
cis-3-Chloro-2-propene-1-ol <=> cis-3-Chloroallyl aldehyde. cis-3-Chloro-2-propene-1-ol + NAD+ <=> cis-3-Chloroallyl aldehyde + NADH + H+ (R05234, EC 1.1.1.1). Catalysed by acetaldehyde dehydrogenase / alcohol dehydrogenase: adhE.
cis-3-Chloroallyl aldehyde <=> cis-3-Chloroacrylic acid. cis-3-Chloroallyl aldehyde + H2O <=> cis-3-Chloroacrylic acid + 2 H+ (R05238, EC 1.2.1.3). Catalysed by aldehyde dehydrogenase (NAD+): RBU61_00395.
3-Vinylcatechol <=> 2-Hydroxy-6-oxoocta-2,4,7-trienoate. 3-Vinylcatechol + Oxygen <=> 2-Hydroxy-6-oxoocta-2,4,7-trienoate (R05404, EC 1.13.11.2). Catalysed by catechol 2,3-dioxygenase: RBU61_16325.
4-Chlorocatechol <=> 5-Chloro-2-hydroxymuconic semialdehyde. 4-Chlorocatechol + Oxygen <=> 5-Chloro-2-hydroxymuconic semialdehyde (R05406, EC 1.13.11.2). Catalysed by catechol 2,3-dioxygenase: RBU61_16325.
1-Hydroxymethylnaphthalene <=> 1-Naphthaldehyde. 1-Hydroxymethylnaphthalene + NAD+ <=> 1-Naphthaldehyde + NADH + H+ (R06917, EC 1.1.1.1). Catalysed by acetaldehyde dehydrogenase / alcohol dehydrogenase: adhE.
(2-Naphthyl)methanol <=> 2-Naphthaldehyde. (2-Naphthyl)methanol + NAD+ <=> 2-Naphthaldehyde + NADH + H+ (R06927, EC 1.1.1.1). Catalysed by acetaldehyde dehydrogenase / alcohol dehydrogenase: adhE.
3-Hydroxy-5-oxohexanoate <=> 3-Hydroxy-5-oxohexanoyl-CoA. 3-Hydroxy-5-oxohexanoate + Acetyl-CoA <=> 3-Hydroxy-5-oxohexanoyl-CoA + Acetate (R07832, EC 2.8.3.8). Catalysed by acetate CoA/acetoacetate CoA-transferase alpha subunit: atoD (RBU61_15120); acetate CoA/acetoacetate CoA-transferase beta subunit: RBU61_15115.
Triuret <=> 1-Carboxybiuret. Triuret + H2O <=> 1-Carboxybiuret + Ammonia (R13636, EC 3.5.2.-). Catalysed by triuret hydrolase: RBU61_16500.

Modules complete in this genome
Pentose phosphate pathway, non-oxidative phase, fructose-6P => ribose-5P (M00007)
Phosphate acetyltransferase-acetate kinase pathway, acetyl-CoA => acetate (M00579)

Related pathways
Glycolysis / Gluconeogenesis; Citrate cycle (TCA cycle); Pentose phosphate pathway; Fructose and mannose metabolism; Ascorbate and aldarate metabolism; Purine metabolism; Glycine, serine and threonine metabolism; Lysine biosynthesis; Lysine degradation; Tyrosine metabolism; Phenylalanine metabolism; Chlorocyclohexane and chlorobenzene degradation; Benzoate degradation; Inositol phosphate metabolism; Pyruvate metabolism; Xylene degradation; Chloroalkane and chloroalkene degradation; Naphthalene degradation; Aminobenzoate degradation; Glyoxylate and dicarboxylate metabolism; Methane metabolism; Carbon fixation by Calvin cycle; Other carbon fixation pathways; Vitamin B6 metabolism; Nicotinate and nicotinamide metabolism; Nitrogen metabolism; Sulfur metabolism
